Triacylglycerol Metabolism TG(14:1(9Z)/15:1(9Z)/16:1(9Z)) (SMP0006840, PW007698)

Organism: Saccharomyces cerevisiae
Category: Metabolite Pathway / Metabolic

Summary:
A triglyceride (TG, triacylglycerol, TAG, or triacylglyceride) is an ester derived from glycerol and three fatty acids. The biosynthesis of triacylglycerol is localized to the endoplasmic reticulum membrane and starts with glycerol 3-phosphate reacting with acyl-CoA through a glycerol-3-phosphate O-acyltransferase resulting in the release of lysophosphatidic acid (LPA). This, in turn, reacts with an acyl-CoA through a lipase complex resulting in the release of CoA and phosphatidic acid. Phosphatidic acid reacts with water through a phosphatidic acid phosphohydrolase 1 resulting in the release of a phosphate and a diacylglycerol. This reaction can be reversed through a CTP-dependent diacylglycerol kinase. The diacylglycerol reacts in the endoplasmic reticulum with an acyl-CoA through a diacylglycerol O-acyltransferase resulting in the release of coenzyme A and a triacylglycerol. Triacylglycerol metabolism begins with a reaction with water through lipase resulting in the release of a fatty acid, hydrogen ion, and a diacylglycerol. Diacylglycerol then reacts with a lipase 3 resulting in the release of a fatty acid and a monoacylglycerol. Monoacylglycerol reacts with monoglyceride lipase resulting in the release of a fatty acid in glycerol.

Proteins:
Lipase 3 (TGL3, P40308); Lipase 2 (TGL2, P54857); Lipase 5 (TGL5, Q12043); Lipase 4 (TGL4, P36165); Diacylglycerol O-acyltransferase 1 (DGA1, Q08650); Sterol esterase TGL1 (TGL1, P34163); Monoglyceride lipase (YJU3, P28321); Glycerol-3-phosphate O-acyltransferase 2 (GPT2, P36148); Glycerol-3-phosphate O-acyltransferase 1 (SCT1, P32784); acyl-CoA:lyso-phospholipid acyltransferase (ALE1, Q08548); Probable 1-acyl-sn-glycerol-3-phosphate acyltransferase (SLC1, P33333); Lysophosphatidic acid:oleoyl-CoA acyltransferase 1 (LOA1, Q06508); glycerol-3-phosphate O-acyltransferase / dihydroxyacetone phosphate acyltransferase (GPT2, P36148); CTP-dependent diacylglycerol kinase 1 (DGK1, Q12382); Phosphatidic acid phosphohydrolase 1 (PAH1, P32567)

Metabolites:
CDP; Coenzyme A; Cytidine triphosphate; DG(14:1(9Z)/15:1(9Z)/0:0); Fatty Acid; Glycerol; Glycerol 3-phosphate; Hydrogen Ion; LPA(14:1(9Z)/0:0); MG(16:1(9Z)/0:0/0:0); PA(14:1(9Z)/15:1(9Z)); Palmitic acid; Phosphate; TG(14:1(9Z)/15:1(9Z)/16:1(9Z)); Water; long-chain fatty acyl-CoA

Reactions:
1. long-chain fatty acyl-CoA + Glycerol 3-phosphate => Coenzyme A + LPA(14:1(9Z)/0:0); catalyst: glycerol-3-phosphate O-acyltransferase / dihydroxyacetone phosphate acyltransferase (GPT2); EC 2.3.1.15,2.3.1.42
2. long-chain fatty acyl-CoA + LPA(14:1(9Z)/0:0) => Coenzyme A + PA(14:1(9Z)/15:1(9Z)); catalyst: oleoyl-CoA: lysophosphatidate acyltransferase (LOA1, ALE1, TGL4, SLC1, TGL5); EC 2.3.1.23,2.3.1.51
3. Water + PA(14:1(9Z)/15:1(9Z)) => DG(14:1(9Z)/15:1(9Z)/0:0) + Phosphate; catalyst: Phosphatidic acid phosphohydrolase 1 (PAH1); EC 3.1.3.4
4. DG(14:1(9Z)/15:1(9Z)/0:0) + Cytidine triphosphate => CDP + PA(14:1(9Z)/15:1(9Z)) + Hydrogen Ion; catalyst: CTP-dependent diacylglycerol kinase 1 (DGK1); EC 2.7.1.174
5. DG(14:1(9Z)/15:1(9Z)/0:0) + Water => Palmitic acid + Hydrogen Ion + MG(16:1(9Z)/0:0/0:0); catalyst: Lipase 3 (TGL3); EC 3.1.1.3
6. Water + MG(16:1(9Z)/0:0/0:0) => Glycerol + Palmitic acid + Hydrogen Ion; catalyst: Monoglyceride lipase (YJU3); EC 3.1.1.23
7. DG(14:1(9Z)/15:1(9Z)/0:0) + MG(16:1(9Z)/0:0/0:0) => TG(14:1(9Z)/15:1(9Z)/16:1(9Z))
8. Water + TG(14:1(9Z)/15:1(9Z)/16:1(9Z)) => DG(14:1(9Z)/15:1(9Z)/0:0) + Hydrogen Ion + Fatty Acid; catalyst: triacylglycerol lipase complex (TGL3, TGL4, TGL5, TGL1, TGL2); EC 3.1.1.13
9. DG(14:1(9Z)/15:1(9Z)/0:0) + long-chain fatty acyl-CoA => Coenzyme A + TG(14:1(9Z)/15:1(9Z)/16:1(9Z)); catalyst: Diacylglycerol O-acyltransferase 1 (DGA1); EC 2.3.1.20,2.3.1.22
10. long-chain fatty acyl-CoA + Glycerol 3-phosphate => Coenzyme A + LPA(14:1(9Z)/0:0); catalyst: Glycerol-3-phosphate O-acyltransferase (GPT2, SCT1); EC 2.3.1.15,2.3.1.42

References:
PMID 10515935, PMID 16916618, PMID 16267052, PMID 22345606, PMID 11544256, PMID 8196765, PMID 24374639, PMID 7608137, PMID 1332308, PMID 9169874, PMID 8972579, PMID 8203164, PMID 8408076, PMID 9169867